One subsystem of Path2Models BMID000000140947, a genome-scale metabolic model of Francisella tularensis subsp. mediasiatica (strain FSC147): 16 reactions and 13 genes.
The model assigns no subsystems; reactions are grouped by the KEGG pathway of their KEGG reaction, so a group may be only a fragment of its pathway. Arrows are two-way because the pipeline did not curate directions.

reaction | equation | compartment | EC | gene rule | PMID
D-fructose-1,6-bisphosphate D-glyceraldehyde-3-phosphate-lyase (glycerone-phosphate-forming) | D-fructofuranose 1,6-bisphosphate(4-) <=> D-glyceraldehyde 3-phosphate + glycerone phosphate | intracellular | 4.1.2.13 | FTM_0657 | -
D-glyceraldehyde-3-phosphate aldose-ketose-isomerase | glycerone phosphate <=> D-glyceraldehyde 3-phosphate | intracellular | 5.3.1.1 | FTM_0144 | -
Sedoheptulose-7-phosphate:D-glyceraldehyde-3-phosphate glycolaldehyde transferase | sedoheptulose 7-phosphate(2-) + D-glyceraldehyde 3-phosphate <=> D-xylulose 5-phosphate(2-) + D-ribose 5-phosphate | intracellular | 2.2.1.1 | FTM_0654 | -
D-ribose-5-phosphate aldose-ketose-isomerase | D-ribulose 5-phosphate(2-) <=> D-ribose 5-phosphate | intracellular | 5.3.1.20, 5.3.1.6 | FTM_0781 | -
D-Ribulose-5-phosphate 3-epimerase | D-xylulose 5-phosphate(2-) <=> D-ribulose 5-phosphate(2-) | intracellular | 5.1.3.1 | FTM_1049 | -
D-Fructose 6-phosphate:D-glyceraldehyde-3-phosphate glycolaldehyde transferase | D-xylulose 5-phosphate(2-) + D-erythrose 4-phosphate(2-) <=> D-glyceraldehyde 3-phosphate + beta-D-fructofuranose 6-phosphate(2-) | intracellular | 2.2.1.1 | FTM_0654 | -
D-Fructose-1,6-bisphosphate 1-phosphohydrolase | H2O + D-fructofuranose 1,6-bisphosphate(4-) <=> beta-D-fructofuranose 6-phosphate(2-) + phosphate | intracellular | 3.1.3.11 | FTM_0252 | -
Sedoheptulose 1,7-bisphosphate D-glyceraldehyde-3-phosphate-lyase | D-erythrose 4-phosphate(2-) + glycerone phosphate <=> sedoheptulose 1,7-bisphosphate(4-) | intracellular | 4.1.2.-, 4.1.2.13 | FTM_0657 | -
ATP:3-phospho-D-glycerate 1-phosphotransferase | 3-phosphonato-D-glyceroyl phosphate(4-) + ADP <=> 3-phospho-D-glycerate + ATP | intracellular | 2.7.2.3 | FTM_0655 | -
ATP:oxaloacetate carboxy-lyase (transphosphorylating;phosphoenolpyruvate-forming) | CO(2) + ADP + phosphoenolpyruvate <=> ATP + oxaloacetate | intracellular | 4.1.1.49 | FTM_1454 | -
(S)-malate:NAD+ oxidoreductase | H(+) + NADH(2-) + oxaloacetate <=> NAD(+) + (S)-malate | intracellular | 1.1.1.299, 1.1.1.37, 1.1.1.38 | FTM_1149 | -
(S)-malate:NAD+ oxidoreductase (decarboxylating) | NAD(+) + (S)-malate <=> NADH(2-) + CO(2) + pyruvate | intracellular | 1.1.1.38, 1.1.1.39, 1.1.1.40, 4.1.1.3 | FTM_0505 | -
phosphate:oxaloacetate carboxy-lyase (adding phosphate;phosphoenolpyruvate-forming) | H(+) + oxaloacetate + phosphate <=> CO(2) + H2O + phosphoenolpyruvate | intracellular | 4.1.1.31 | FTM_1454 | -
ATP:pyruvate,phosphate phosphotransferase | pyruvate + ATP + phosphate <=> H(+) + diphosphate(3-) + AMP + phosphoenolpyruvate | intracellular | 2.7.9.1 | FTM_1625 | -
(S)-malate:NADP+ oxidoreductase | H(+) + oxaloacetate + NADPH <=> NADP(+) + (S)-malate | intracellular | 1.1.1.299, 1.1.1.82 | FTM_1149 | -
L-Aspartate:2-oxoglutarate aminotransferase | oxaloacetate + L-glutamate <=> 2-oxoglutarate + L-aspartate(1-) | intracellular | 2.6.1.1 | FTM_0473 or FTM_0823 | -

Subsystem: Carbon fixation in photosynthetic organisms